One subsystem of Yersinia pestis CO92 (ModelSEED/ProjectNotebooks), a genome-scale metabolic model of Yersinia pestis CO92: 8 reactions and 6 genes.
The model file names no subsystems; reactions are grouped by the subsystem or pathway that their identifiers have in BiGG, VMH, KEGG or MetaCyc, so a group may be only a fragment of its pathway.

reaction | equation | compartment | EC | gene rule | PMID
rxn03838 | Manninotriose + H2O ⇌ Galactose + Melibiose | cytosol | 3.2.1.22 | peg_1680 | -
a-galactosidase (stachyose) | H2O + Stachyose ⇌ Galactose + Melitose | cytosol | 3.2.1.22 | peg_1680 | -
Raffinose galactohydrolase | H2O + Melitose ⇌ Galactose + Sucrose | cytosol | 3.2.1.22 | peg_1680 | -
alpha-D-Glucoside glucohydrolase | H2O + Melibiose ⇌ Galactose + D-Glucose | cytosol | 3.2.1.22 | peg_1680 | -
ATP:D-galactose 1-phosphotransferase | ATP + Galactose ⇌ ADP + D-Galactose 1-phosphate | cytosol | 2.7.1.6 | peg_1263 | -
UTP:alpha-D-hexose-1-phosphate uridylyltransferase | UTP + D-Galactose 1-phosphate ⇌ UDP-galactose + PPi | cytosol | 2.7.7.10 | peg_1264 | -
UDPglucose 4-epimerase | UDP-glucose ⇌ UDP-galactose | cytosol | 5.1.3.2 | peg_1265 | -
ATP:D-tagatose-6-phosphate 1-phosphotransferase | ATP + D-Tagatose 6-phosphate ⇌ D-Tagatose 1,6-biphosphate + ADP | cytosol | 2.7.1.11, 2.7.1.144, 2.7.1.56 | peg_1410 or peg_258 | -

Genes: peg_1680, peg_1264, peg_1410, peg_258, peg_1263, peg_1265

Subsystem: Galactose metabolism